Sulfur metabolism in Salmonella enterica subsp enterica serovar Enteritidis str 607307 6
Subsystem of AGORA2 Salmonella enterica subsp enterica serovar Enteritidis str 607307 6, a genome-scale metabolic model of Salmonella enterica subsp enterica serovar Enteritidis str 607307 6, version 2.01. It holds 6 reactions and 8 genes.

1. Adenosine phosphosulfate reductase (Menaquinol) (APSRmq), EC 1.8.4.8
   Menaquinol 8 + Phosphoadenosine phosphosulfate -> 2 H+ + Menaquinone 8 + adenosine 3,5-bismonophosphate(4-) + Sulfite  (cytosol)
   Genes: 891413.3.4653_12.peg

2. sulfite reductase (NADPH2) (SULRi), EC 1.8.1.2
   5 H+ + 3 NADPH + Sulfite -> 3 H2O + Hydrogen sulfide + 3 NADP+  (cytosol)
   Genes: 891413.3.4651_15.peg or 891413.3.4652_14.peg

3. Thiosulfate Sulfurtransferase (THSFST), EC 2.8.1.1
   hydrogen cyanide + thiosulfate(2-) <-> H+ + Sulfite + thiocyanate  (cytosol)
   Genes: SEEE3076_RS33505

4. Sulfate adenyltransferase (SADT2), EC 2.7.7.4
   ATP + GTP + H2O + sulfate -> 5-adenylyl sulfate(2-) + GDP + phosphate + Diphosphate  (cytosol)
   Genes: SEEE3076_RS45875 and SEEE3076_RS45880

5. AMP,sulfite:thioredoxin-disulfide oxidoreductase(adenosine-5-phosphosulfate-forming) (PAAMOR), EC 1.8.4.10
   H2O + Phosphoadenosine phosphosulfate + Reduced thioredoxin -> AMP + 2 H+ + phosphate + Sulfite + Oxidized thioredoxin  (cytosol)
   Genes: SEEE3076_RS45820 and unknown gene

6. Thioredoxin reductase (EC 1.8.1.9) (TRDRr)
   H+ + NADPH + Oxidized thioredoxin <-> NADP+ + Reduced thioredoxin  (cytosol)
   Genes: SEEE3076_RS39535